Pathway: Pentose and glucuronate interconversions - Streptococcus mutans UA159 (serotype c)
KEGG pathway smu00040
Organism: Streptococcus mutans UA159 (serotype c) (Prokaryotes > Bacteria > Bacilli > Streptococcus)
Derived from the reference map by orthology, which does not show that the pathway is active here.
Class: Metabolism > Carbohydrate metabolism

Reactions:
D-Glucose 1-phosphate => UDP-glucose. UTP + D-Glucose 1-phosphate <=> Diphosphate + UDP-glucose (R00289, EC 2.7.7.9). Catalysed by UTP--glucose-1-phosphate uridylyltransferase: SMU_322c.
3-Dehydro-L-gulonate 6-phosphate => L-Xylulose 5-phosphate. 3-Dehydro-L-gulonate 6-phosphate + H+ <=> L-Xylulose 5-phosphate + CO2 (R07125, EC 4.1.1.85). Catalysed by 3-dehydro-L-gulonate-6-phosphate decarboxylase: SMU_273.
D-Ribulose 5-phosphate <=> D-Xylulose 5-phosphate (R01529, EC 5.1.3.1). Catalysed by ribulose-phosphate 3-epimerase: SMU_352.
L-Ribulose 5-phosphate <=> L-Xylulose 5-phosphate (R03244, EC 5.1.3.22). Catalysed by L-ribulose-5-phosphate 3-epimerase: SMU_274.
L-Ribulose 5-phosphate <=> D-Xylulose 5-phosphate (R05850, EC 5.1.3.4). Catalysed by L-ribulose-5-phosphate 4-epimerase: SMU_275.
